1048264.3 (emmamglass/PATHGENN): Starch and sucrose metabolism
Organism: Streptococcus pyogenes HKU QMH11M0907901
12 reactions and 14 genes.
The model file names no subsystems; reactions are grouped by the subsystem or pathway that their identifiers have in BiGG, VMH, KEGG or MetaCyc, so a group may be only a fragment of its pathway.
Identifiers like cac:CA_C0423 are KEGG genes, often of other species, which seem to stand in for this genome's matching genes.

1. R06212, EC 2.7.1.69
   Sucrose + Protein N-pros-phosphohistidine ⇌ 6-Phosphosucrose + Protein histidine  (cytosol)
   Genes: cac:CA_C0423 or spk:MGAS9429_Spy1546

2. Beta-Fructofuranosidase, EC 3.2.1.26
   H2O + 6-Phosphosucrose ⇌ D-glucose-6-phosphate + D-Fructose  (cytosol)
   Genes: spk:MGAS9429_Spy1547

3. rxn11965, EC 2.7.1.69
   TRHL + Protein N-pros-phosphohistidine ⇌ Trehalose 6-phosphate + Protein histidine  (cytosol)
   Genes: spj:MGAS2096_Spy1817

4. Alpha,Alpha-Trehalose-6-Phosphate Phosphoglucohydrolase, EC 3.2.1.122
   Trehalose 6-phosphate + H2O ⇌ 6-O-phosphonato-alpha-D-glucopyranose + ALPHA-D-GLUCOSE  (cytosol)
   Genes: spj:MGAS2096_Spy1816

5. Isomaltose 6-alpha-D-glucanohydrolase, EC 3.2.1.10
   Brachiose + H2O ⇌ beta-D-Glucose + ALPHA-D-GLUCOSE  (cytosol)
   Genes: tur:AT726_07565

6. Cellobiose Glucohydrolase, EC 3.2.1.21
   CELB + H2O ⇌ 2 beta-D-Glucose  (cytosol)
   Genes: spj:MGAS2096_Spy1333 or noa:BKM31_32915

7. R06088, EC 3.2.1.20, 3.2.1.26, 3.2.1.48
   H2O + Sucrose ⇌ FRUCTOSE + ALPHA-D-GLUCOSE  (cytosol)
   Genes: spk:MGAS9429_Spy1547

8. Hexokinase, EC 2.7.1.1, 2.7.1.4
   ATP + FRUCTOSE ⇌ ADP + H+ + 6-O-phosphonato-beta-D-fructofuranose  (cytosol)
   Genes: spj:MGAS2096_Spy1564

9. Protein-N(pai)-phosphohistidine:sugar N(pai)-phosphotransferase, EC 2.7.1.69
   Maltose + Protein N-pros-phosphohistidine ⇌ maltose-6-phosphate + Protein histidine  (cytosol)
   Genes: spj:MGAS2096_Spy1714

10. D-Glucoside glucohydrolase, EC 3.2.1.21
   D-Glucoside + H2O ⇌ D-Glucose + ROH  (cytosol)
   Genes: spj:MGAS2096_Spy1333 or noa:BKM31_32915

11. 1,4-alpha-D-Glucan:orthophosphate alpha-D-glucosyltransferase, EC 2.4.1.1
   Glucose-1-phosphate + Amylose ⇌ Starch + Phosphate  (cytosol)
   Genes: axl:AXY_17360 or spk:MGAS9429_Spy1102 or spj:MGAS2096_Spy1057

12. beta-D-Glucose 1-phosphate 1,6-phosphomutase, EC 5.4.2.6
   beta-D-Glucose 1-phosphate ⇌ beta-D-Glucose 6-phosphate  (cytosol)
   Genes: spat:A0O21_02840